Cardiolipin Biosynthesis CL(i-14:0/i-15:0/i-14:0/a-13:0) (SMP0062764, PW063719)

Organism: Homo sapiens
Category: Disease

Reactions:
1. NADH + Dihydroxyacetone phosphate + Hydrogen Ion => NAD + Glycerol 3-phosphate; catalysed by Glycerol-3-phosphate dehydrogenase [NAD(+)], cytoplasmic (GPD1)
2. Isotetradecanoyl-CoA + Glycerol 3-phosphate => Coenzyme A + LPA(i-14:0/0:0); catalysed by Glycerol-3-phosphate acyltransferase 1, mitochondrial (GPAM)
3. LPA(i-14:0/0:0) + Isopentadecanoyl-CoA => Coenzyme A + PA(i-14:0/i-15:0); catalysed by 1-acyl-sn-glycerol-3-phosphate acyltransferase epsilon (AGPAT5)
4. Cytidine triphosphate + PA(i-14:0/i-15:0) => CDP-DG(i-14:0/i-15:0) + Pyrophosphate; catalysed by Phosphatidate cytidylyltransferase 2 (CDS2); EC 2.7.7.41
5. CDP-DG(i-14:0/i-15:0) + Glycerol 3-phosphate => PGP(i-14:0/i-15:0) + Cytidine monophosphate; catalysed by CDP-diacylglycerol--glycerol-3-phosphate 3-phosphatidyltransferase, mitochondrial (PGS1); EC 2.7.8.5
6. PGP(i-14:0/i-15:0) + Water => PG(i-14:0/i-15:0) + Phosphate; catalysed by Phosphatidylglycerophosphatase and protein-tyrosine phosphatase 1 (PTPMT1)
7. CDP-DG(i-14:0/a-13:0) + PG(i-14:0/i-15:0) => Cytidine monophosphate + CL(i-14:0/i-15:0/i-14:0/a-13:0); catalysed by Cardiolipin synthase (CRLS1)

Linked pathways:
Glycolysis via Dihydroxyacetone phosphate

Proteins:
Phosphatidate cytidylyltransferase 2 (CDS2, O95674); Cardiolipin synthase (CRLS1, Q9UJA2); CDP-diacylglycerol--glycerol-3-phosphate 3-phosphatidyltransferase, mitochondrial (PGS1, Q32NB8); Glycerol-3-phosphate acyltransferase 1, mitochondrial (GPAM, Q9HCL2); Glycerol-3-phosphate dehydrogenase [NAD(+)], cytoplasmic (GPD1, P21695); Phosphatidylglycerophosphatase and protein-tyrosine phosphatase 1 (PTPMT1, Q8WUK0); 1-acyl-sn-glycerol-3-phosphate acyltransferase epsilon (AGPAT5, Q9NUQ2)

Metabolites:
CDP-DG(i-14:0/a-13:0); CDP-DG(i-14:0/i-15:0); CL(i-14:0/i-15:0/i-14:0/a-13:0); Coenzyme A; Cytidine monophosphate; Cytidine triphosphate; Dihydroxyacetone phosphate; Glycerol 3-phosphate; Hydrogen Ion; Isopentadecanoyl-CoA; Isotetradecanoyl-CoA; LPA(i-14:0/0:0); NAD; NADH; PA(i-14:0/i-15:0); PG(i-14:0/i-15:0); PGP(i-14:0/i-15:0); Phosphate; Pyrophosphate; Water

Summary:
Cardiolipin (CL) is an important component of the inner mitochondrial membrane where it constitutes about 20% of the total lipid composition. It is essential for the optimal function of numerous enzymes that are involved in mitochondrial energy metabolism. (Wikipedia) Cardiolipin biosynthesis occurs mainly in the mitochondria, but there also exists an alternative synthesis route for CDP-diacylglycerol that takes place in the endoplasmic reticulum. This second route may supplement this pathway. All membrane-localized enzymes are coloured dark green in the image. First, dihydroxyacetone phosphate (or glycerone phosphate) from glycolysis is used by the cytosolic enzyme glycerol-3-phosphate dehydrogenase [NAD(+)] to synthesize sn-glycerol 3-phosphate. Second, the mitochondrial outer membrane enzyme glycerol-3-phosphate acyltransferase esterifies an acyl-group to the sn-1 position of sn-glycerol 3-phosphate to form 1-acyl-sn-glycerol 3-phosphate (lysophosphatidic acid or LPA). Third, the enzyme 1-acyl-sn-glycerol-3-phosphate acyltransferase converts LPA into phosphatidic acid (PA or 1,2-diacyl-sn-glycerol 3-phosphate) by esterifying an acyl-group to the sn-2 position of the glycerol backbone. PA is then transferred to the inner mitochondrial membrane to continue cardiolipin synthesis. Fourth, magnesium-dependent phosphatidate cytidylyltransferase catalyzes the conversion of PA into CDP-diacylglycerol. Fifth, CDP-diacylglycerol--glycerol-3-phosphate 3-phosphatidyltransferase synthesizes phosphatidylglycerophosphate (PGP). Sixth, phosphatidylglycerophosphatase and protein-tyrosine phosphatase dephosphorylates PGP to form phosphatidylglycerol (PG). Last, cardiolipin synthase catalyzes the synthesis of cardiolipin by transferring a phosphatidyl group from a second CDP-diacylglycerol to PG. It requires a divalent metal cation cofactor. Newly synthesized cardiolipins undergo remodeling, a process carried out by the enzyme tafazzin. A mutated tafazzin gene disrupts this post-synthetic remodeling and causes Barth syndrome (BTHS), an X-linked human disease (PMID: 16973164). BTHS patients seem to lack acyl specificity and consequently, many potential cardiolipin species can exist (PMID: 16226238).

References:
PMID 16678169, PMID 21173190, PMID 22409430, PMID 18238778, PMID 16460752, PMID 24549054, PMID 7772607, PMID 14702039, PMID 17974005